One carbon pool by folate in Streptococcus pyogenes NZ131
Subsystem of 471876.6 (emmamglass/PATHGENN), a genome-scale metabolic model of Streptococcus pyogenes NZ131. It holds 14 reactions and 11 genes.
The model file names no subsystems; reactions are grouped by the subsystem or pathway that their identifiers have in BiGG, VMH, KEGG or MetaCyc, so a group may be only a fragment of its pathway.
Identifiers like rum:CK1_06990 are KEGG genes, often of other species, which seem to stand in for this genome's matching genes.

1. 5-Formyltetrahydrofolate Cyclo-Ligase, EC 6.3.3.2
   5-Formyltetrahydrofolate + ATP → ADP + Phosphate + 5-10-Methenyltetrahydrofolate  (cytosol)
   Genes: rum:CK1_06990

2. N2-Formyl-N1-(5-phospho-D-ribosyl)glycinamide formyltransferase, EC 2.1.2.2
   Tetrahydrofolate + N-Formyl-GAR + 2 H+ ⇌ 5-10-Methenyltetrahydrofolate + GAR + H2O  (cytosol)
   Genes: soz:Spy49_0024

3. Methenyltetrahydrofolate Cyclohydrolase, EC 3.5.4.9
   H+ + 10-Formyltetrahydrofolate ⇌ H2O + 5-10-Methenyltetrahydrofolate  (cytosol)
   Genes: spg:SpyM3_1157

4. Methylenetetrahydrofolate Dehydrogenase (Nadp+), EC 1.5.1.5
   NADPH + 5-10-Methenyltetrahydrofolate ⇌ NADP + 5-10-Methylenetetrahydrofolate  (cytosol)
   Genes: spg:SpyM3_1157

5. 5-Formiminotetrahydrofolate ammonia-lyase (cyclizing), EC 4.3.1.4
   2 H+ + 5-Formiminotetrahydrofolate ⇌ NH3 + 5-10-Methenyltetrahydrofolate  (cytosol)
   Genes: acf:AciM339_1462

6. 5-Formyltetrahydrofolate:L-glutamate N-formiminotransferase, EC 2.1.2.5
   L-Glutamate + 5-Formyltetrahydrofolate → N-Formyl-L-glutamate + H+ + Tetrahydrofolate  (cytosol)
   Genes: spg:SpyM3_1774 or acf:AciM339_1462

7. 10-Formyltetrahydrofolate:L-methionyl-tRNA N-formyltransferase, EC 2.1.2.9
   L-Methionyl-tRNA + 10-Formyltetrahydrofolate ⇌ N-Formylmethionyl-tRNA + H+ + Tetrahydrofolate  (cytosol)
   Genes: esi:Exig_1926 or soz:Spy49_1261c or eat:EAT1b_2867

8. Formate--Tetrahydrofolate Ligase, EC 6.3.4.3
   ATP + Formate + Tetrahydrofolate ⇌ ADP + Phosphate + 10-Formyltetrahydrofolate  (cytosol)
   Genes: soz:Spy49_1727 or soz:Spy49_0959c

9. 5,6,7,8-Tetrahydrofolate:Nadp+ Oxidoreductase, EC 1.5.1.3
   Folate + 2 NADPH + 2 H+ ⇌ 2 NADP + Tetrahydrofolate  (cytosol)
   Genes: spg:SpyM3_0602

10. 5,6,7,8-tetrahydrofolate:NADP+ oxidoreductase, EC 1.5.1.3
   NADP + Tetrahydrofolate ⇌ NADPH + H+ + Dihydrofolate  (cytosol)
   Genes: spg:SpyM3_0602

11. Dihydrofolate:NAD+ oxidoreductase, EC 1.5.1.3
   NAD + Dihydrofolate ⇌ NADH + H+ + Folate  (cytosol)
   Genes: spg:SpyM3_0602

12. 5,6,7,8-Tetrahydrofolate:NAD+ oxidoreductase, EC 1.5.1.3
   2 NAD + Tetrahydrofolate ⇌ 2 NADH + 2 H+ + Folate  (cytosol)
   Genes: spg:SpyM3_0602

13. Dihydrofolate:NADP+ oxidoreductase, EC 1.5.1.3
   NADP + Dihydrofolate ⇌ NADPH + H+ + Folate  (cytosol)
   Genes: spg:SpyM3_0602

14. 5,6,7,8-Tetrahydrofolate:NAD+ oxidoreductase, EC 1.5.1.3
   NADH + H+ + Dihydrofolate ⇌ NAD + Tetrahydrofolate  (cytosol)
   Genes: spg:SpyM3_0602